One subsystem of Lactobacillus amylovorus GRL 1112 (Tjmoutinho/Lactobacillus), a genome-scale metabolic model of Lactobacillus amylovorus GRL 1112: 6 reactions and 6 genes.
The model file names no subsystems; reactions are grouped by the subsystem or pathway that their identifiers have in BiGG, VMH, KEGG or MetaCyc, so a group may be only a fragment of its pathway.

1. ATP:6-deoxy-L-galactose 1-phosphotransferase, EC 2.7.1.52
   ATP + L-Fucose <-> ADP + H+ + L-Fucose 1-phosphate  (cytosol)
   Genes: 695560_._3_._peg_._1952

2. ATP:D-fructose 1-phosphotransferase, EC 2.7.1.3
   ATP + D-Fructose <-> ADP + H+ + D-fructose-1-phosphate  (cytosol)
   Genes: 695560_._3_._peg_._1846

3. ATP:D-fructose-1-phosphate 6-phosphotransferase, EC 2.7.1.56
   ATP + D-fructose-1-phosphate <-> ADP + H+ + D-fructose-1,6-bisphosphate  (cytosol)
   Genes: 695560_._3_._peg_._1952 or 695560_._3_._peg_._1642

4. D-Fructose 1-phosphate D-glyceraldehyde-3-phosphate-lyase, EC 4.1.2.13
   D-fructose-1-phosphate <-> Glycerone-phosphate + D-Glyceraldehyde  (cytosol)
   Genes: 695560_._3_._peg_._1783

5. L-Rhamnulose-1-phosphate lactaldehyde-lyase, EC 4.1.2.19
   L-Rhamnulose 1-phosphate <-> Glycerone-phosphate + L-Lactaldehyde  (cytosol)
   Genes: 695560_._3_._peg_._622

6. ATP:D-glyceraldehyde 3-phosphotransferase, EC 2.7.1.28
   ATP + D-Glyceraldehyde <-> ADP + H+ + Glyceraldehyde3-phosphate  (cytosol)
   Genes: 695560_._3_._peg_._743

Genes: 695560_._3_._peg_._743, 695560_._3_._peg_._1952, 695560_._3_._peg_._1642, 695560_._3_._peg_._1846, 695560_._3_._peg_._1783, 695560_._3_._peg_._622

Subsystem: Fructose and mannose metabolism